170573.5 (emmamglass/ProbioticsAndWomensHealth): Metabolism of xenobiotics by cytochrome P450
Organism: Staphylococcus pettenkoferi
20 reactions and 5 genes.
The model file names no subsystems; reactions are grouped by the subsystem or pathway that their identifiers have in BiGG, VMH, KEGG or MetaCyc, so a group may be only a fragment of its pathway.
The model names genes by KEGG entries, such as reh:H16_B0517. These are probably homologs, not this organism's own genes.

reaction | equation | compartment | EC | gene rule | PMID
Trichloroethanol:NAD+ oxidoreductase | Chloral hydrate + NADH + H+ <=> Trichloroethanol + H2O + NAD | cytosol | 1.1.1.1 | reh:H16_B0517 or reh:H16_B1699 or sca:SCA_2269 | -
glutathione-S-transferase | 2,3-Epoxyaflatoxin B1 + GSH <=> Aflatoxin B1exo-8,9-epoxide-GSH | cytosol | 2.5.1.18 | abs:AZOBR_p1130155 or sar:SAR0971 | -
1,1-Dichloroethylene-Epoxide:Glutathione S-(Chloroepoxyethyl)Transferase [2-(S-Glutathionyl)Acetyl-Chloride-Forming] | 2,2-Dichlorooxirane + GSH <=> 2-(S-Glutathionyl)acetyl chloride + H+ + Cl- | cytosol | 2.5.1.18 | abs:AZOBR_p1130155 or sar:SAR0971 | -
Trichloroethene:Glutathione S-(1,2-Dichlorovinyl)Transferase | TCE + GSH <=> DCVG + H+ + Cl- | cytosol | 2.5.1.18 | abs:AZOBR_p1130155 or sar:SAR0971 | -
2-(S-Glutathionyl)Acetyl-Chloride:Glutathione 2-(S-Glutathionyl)Acetyltransferase | GSH + 2-(S-Glutathionyl)acetyl chloride <=> 2-(S-Glutathionyl)acetyl glutathione + H+ + Cl- | cytosol | 2.5.1.18 | abs:AZOBR_p1130155 or sar:SAR0971 | -
Chloroacetyl-Chloride:Glutathione S-Chloroacetyltransferase | Chloroacetyl chloride + GSH <=> S-(2-Chloroacetyl)glutathione + H+ + Cl- | cytosol | 2.5.1.18 | abs:AZOBR_p1130155 or sar:SAR0971 | -
1-Nitro-5-Hydroxy-6-Glutathionyl-5,6-Dihydronaphthalene Glutathione-Lyase (Epoxide-Forming) | 1-Nitronaphthalene-5,6-oxide + GSH <=> 1-Nitro-5-hydroxy-6-glutathionyl-5,6-dihydronaphthalene | cytosol | 2.5.1.18 | abs:AZOBR_p1130155 or sar:SAR0971 | -
1-Nitro-7-Hydroxy-8-Glutathionyl-7,8-Dihydronaphthalene Glutathione-Lyase (Epoxide-Forming) | 1-Nitronaphthalene-7,8-oxide + GSH <=> 1-Nitro-7-hydroxy-8-glutathionyl-7,8-dihydronaphthalene | cytosol | 2.5.1.18 | abs:AZOBR_p1130155 or sar:SAR0971 | -
2,3-Dihydro-2-S-Glutathionyl-3-Hydroxy Bromobenzene Glutathione-Lyase (Epoxide-Forming) | Bromobenzene-2,3-oxide + GSH <=> 2,3-Dihydro-2-S-glutathionyl-3-hydroxy bromobenzene | cytosol | 2.5.1.18 | abs:AZOBR_p1130155 or sar:SAR0971 | -
7,8-dihydro-7-hydroxy-8-S-glutathionyl-benzo[a]pyrene hydrolase | Benzo[a]pyrene-cis-7,8-dihydrodiol + GSH <=> 7,8-Dihydro-7-hydroxy-8-S-glutathionyl-benzo[a]pyrene + H2O | cytosol | 2.5.1.18 | abs:AZOBR_p1130155 or sar:SAR0971 | -
(1S)-Hydroxy-(2S)-Glutathionyl-1,2-Dihydronaphthalene Glutathione-Lyase (Epoxide-Forming) | (1S,2R)-Naphthalene epoxide + GSH <=> (1S)-Hydroxy-(2S)-glutathionyl-1,2-dihydronaphthalene | cytosol | 2.5.1.18 | abs:AZOBR_p1130155 or sar:SAR0971 | -
S-(2,2-Dichloro-1-Hydroxy)Ethyl-Glutathione 2,2-Dichloroacetaldehyde-Lyase (Glutathione-Forming) | 2,2-Dichloroacetaldehyde + GSH <=> S-(2,2-Dichloro-1-hydroxy)ethyl glutathione | cytosol | 2.5.1.18 | abs:AZOBR_p1130155 or sar:SAR0971 | -
4,5-Dihydro-4-Hydroxy-5-S-Glutathionyl-Benzo[A]Pyrene Glutathione-Lyase (Epoxide-Forming) | Benzo[a]pyrene-4,5-oxide + GSH <=> 4,5-Dihydro-4-hydroxy-5-S-glutathionyl-benzo[a]pyrene | cytosol | 2.5.1.18 | abs:AZOBR_p1130155 or sar:SAR0971 | -
2-Bromoacetaldehyde:Glutathione S-(Formylmethyl)Transferase | 2-Bromoacetaldehyde + GSH <=> HBr + S-(Formylmethyl)glutathione + H+ | cytosol | 2.5.1.18 | abs:AZOBR_p1130155 or sar:SAR0971 | -
1,2-Dibromoethane:Glutathione Ethylenetransferase | 1,2-Dibromoethane + GSH <=> Glutathione episulfonium ion + H+ + 2 HBr | cytosol | 2.5.1.18 | abs:AZOBR_p1130155 or sar:SAR0971 | -
(1R)-Glutathionyl-(2R)-Hydroxy-1,2-Dihydronaphthalene Glutathione-Lyase (Epoxide-Forming) | GSH + (1S,2R)-Naphthalene epoxide <=> (1R)-Glutathionyl-(2R)-hydroxy-1,2-dihydronaphthalene | cytosol | 2.5.1.18 | abs:AZOBR_p1130155 or sar:SAR0971 | -
3,4-Dihydro-3-Hydroxy-4-S-Glutathionyl Bromobenzene Glutathione-Lyase (Epoxide-Forming) | Bromobenzene-3,4-oxide + GSH <=> 3,4-Dihydro-3-hydroxy-4-S-glutathionyl bromobenzene | cytosol | 2.5.1.18 | abs:AZOBR_p1130155 or sar:SAR0971 | -
1-Nitro-5-Glutathionyl-6-Hydroxy-5,6-Dihydronaphthalene Glutathione-Lyase (Epoxide-Forming) | GSH + 1-Nitronaphthalene-5,6-oxide <=> 1-Nitro-5-glutathionyl-6-hydroxy-5,6-dihydronaphthalene | cytosol | 2.5.1.18 | abs:AZOBR_p1130155 or sar:SAR0971 | -
(1R)-Hydroxy-(2R)-Glutathionyl-1,2-Dihydronaphthalene Glutathione-Lyase (Epoxide-Forming) | (1R,2S)-Naphthalene epoxide + GSH <=> (1R)-Hydroxy-(2R)-glutathionyl-1,2-dihydronaphthalene | cytosol | 2.5.1.18 | abs:AZOBR_p1130155 or sar:SAR0971 | -
1-Nitro-7-Glutathionyl-8-Hydroxy-7,8-Dihydronaphthalene Glutathione-Lyase (Epoxide-Forming) | GSH + 1-Nitronaphthalene-7,8-oxide <=> 1-Nitro-7-glutathionyl-8-hydroxy-7,8-dihydronaphthalene | cytosol | 2.5.1.18 | abs:AZOBR_p1130155 or sar:SAR0971 | -

Genes: reh:H16_B0517, reh:H16_B1699, sca:SCA_2269, abs:AZOBR_p1130155, sar:SAR0971